Transport, extracellular in an organism or community that the file does not name
Subsystem of SRR9205890.asm1 (Gibbons-Lab/2021_microbiome_course_data), a genome-scale metabolic model of an organism or community that the file does not name. It holds 41 reactions and 29 genes.
The model file names no subsystems; reactions are grouped by the subsystem or pathway that their identifiers have in BiGG, VMH, KEGG or MetaCyc, so a group may be only a fragment of its pathway.

1. L arabinitol transport via passive diffusion
   L Arabinitol [extracellular space] ⇌ L Arabinitol [cytosol]

2. Acetaldehyde reversible transport
   Acetaldehyde [extracellular space] ⇌ Acetaldehyde [cytosol]
   Genes: none (spontaneous)

3. Transport of N-Acetyl-L-Glutamate, Diffusion
   N-Acetyl-L-glutamate [cytosol] ⇌ N-Acetyl-L-glutamate [extracellular space]

4. L alanine reversible transport via proton symport
   L-Alanine [extracellular space] + H+ [extracellular space] → L-Alanine [cytosol] + H+ [cytosol]
   Genes: k141_28_127

5. Alanine-Sodium symporter
   L-Alanine [extracellular space] + Sodium [extracellular space] → L-Alanine [cytosol] + Sodium [cytosol]
   Genes: k141_23_247 or k141_28_127 or k141_35_115

6. L arganine reversible transport via proton symport
   L-Arginine [extracellular space] + H+ [extracellular space] → L-Arginine [cytosol] + H+ [cytosol]
   Genes: k141_23_247

7. ARGtiDF
   L-Arginine [extracellular space] ⇌ L-Arginine [cytosol]
   Genes: k141_23_247

8. L-asparagine transport in via sodium symport
   L-Asparagine [extracellular space] + Sodium [extracellular space] → L-Asparagine [cytosol] + Sodium [cytosol]
   Genes: k141_35_115

9. Benzoate transport (diffusion)
   Benzoate [extracellular space] ⇌ Benzoate [cytosol]
   Genes: none (spontaneous)

10. CAATPS
   ATP [cytosol] + 2 Calcium [cytosol] + H2O [cytosol] → ADP [cytosol] + 2 Calcium [extracellular space] + H+ [extracellular space] + Phosphate [cytosol]
   Genes: k141_5_15

11. CO2 transporter via diffusion
   CO2 [extracellular space] ⇌ CO2 [cytosol]
   Genes: none (spontaneous)

12. Deoxyribose transport via ABC system
   ATP [cytosol] + Deoxyribose [extracellular space] + H2O [cytosol] → ADP [cytosol] + Deoxyribose [cytosol] + H+ [cytosol] + Phosphate [cytosol]
   Genes: k141_49_33

13. D lactate transport via proton symport
   H+ [extracellular space] + D-Lactate [extracellular space] → H+ [cytosol] + D-Lactate [cytosol]
   Genes: k141_49_56

14. Iron  II  transport
   Fe2+ [extracellular space] → Fe2+ [cytosol]
   Genes: k141_25_104 or k141_25_193 or k141_28_120 or k141_35_255 or k141_3_32

15. Glycoaldehydye reversible transport
   Glycolaldehyde [extracellular space] ⇌ Glycolaldehyde [cytosol]

16. D-glucose transport in via proton symport
   D-Glucose [extracellular space] + H+ [extracellular space] → D-Glucose [cytosol] + H+ [cytosol]
   Genes: k141_26_203 or k141_48_5

17. Glycolate transport via proton symport, reversible
   Glycolate [extracellular space] + H+ [extracellular space] → Glycolate [cytosol] + H+ [cytosol]
   Genes: k141_49_56

18. Glycine reversible transport via proton symport
   Glycine [extracellular space] + H+ [extracellular space] → Glycine [cytosol] + H+ [cytosol]
   Genes: k141_28_127

19. Glycine transport via sodium symport
   Glycine [extracellular space] + Sodium [extracellular space] → Glycine [cytosol] + Sodium [cytosol]
   Genes: k141_35_115

20. Guanine transport
   Guanine [extracellular space] ⇌ Guanine [cytosol]
   Genes: k141_11_285

21. H2O transport via diffusion
   H2O [extracellular space] ⇌ H2O [cytosol]
   Genes: k141_10_100 (can also be spontaneous)

22. Potassium reversible transport  via proton symport
   H+ [extracellular space] + Potassium [extracellular space] → H+ [cytosol] + Potassium [cytosol]
   Genes: k141_25_214 or k141_49_48

23. Lactose transport via proton symport
   H+ [extracellular space] + Lactose [extracellular space] → H+ [cytosol] + Lactose [cytosol]

24. LYStiDF
   L-Lysine [extracellular space] ⇌ L-Lysine [cytosol]
   Genes: k141_23_247

25. L lactate reversible transport via proton symport
   H+ [extracellular space] + L-Lactate [extracellular space] → H+ [cytosol] + L-Lactate [cytosol]
   Genes: k141_49_56

26. D mannose transport in via proton symport
   H+ [extracellular space] + D-Mannose [extracellular space] → H+ [cytosol] + D-Mannose [cytosol]
   Genes: k141_10_206 or k141_16_3 or k141_26_502 or k141_5_50

27. Sodium proton antiporter  HNA is 11
   H+ [extracellular space] + Sodium [cytosol] → H+ [cytosol] + Sodium [extracellular space]
   Genes: k141_11_177 or k141_23_75 or k141_25_111 or k141_25_158

28. Nicotinamide acid uptake
   Nicotinamide [extracellular space] ⇌ Nicotinamide [cytosol]

29. NO transport (diffusion)
   Nitric oxide [extracellular space] ⇌ Nitric oxide [cytosol]

30. Octadecenoate  n C181  transport in via uniport
   Octadecenoate (n-C18:1) [extracellular space] ⇌ Octadecenoate (n-C18:1) [cytosol]

31. Phenylacetaldehyde transport  extracellular
   Phenylacetaldehyde [cytosol] ⇌ Phenylacetaldehyde [extracellular space]

32. Heme transport
   Protoheme [extracellular space] ⇌ Protoheme [cytosol]

33. L proline reversible transport via proton symport
   H+ [extracellular space] + L-Proline [extracellular space] → H+ [cytosol] + L-Proline [cytosol]
   Genes: k141_10_100

34. Spermidine transport in via proton antiport
   H+ [extracellular space] + Spermidine [cytosol] → H+ [cytosol] + Spermidine [extracellular space]

35. Succinate transport via proton symport
   H+ [extracellular space] + Succinate [extracellular space] → H+ [cytosol] + Succinate [cytosol]
   Genes: k141_15_53

36. Thymine reversible transport via facilated diffusion
   Thymine [extracellular space] ⇌ Thymine [cytosol]
   Genes: k141_11_285

37. Uracil transport via facilated diffusion
   Uracil [extracellular space] ⇌ Uracil [cytosol]
   Genes: k141_11_285 or k141_26_335

38. Urea transport via facilitate diffusion
   Urea [extracellular space] ⇌ Urea [cytosol]
   Genes: k141_4_56

39. D xylose reversible transport
   D-Xylose [extracellular space] ⇌ D-Xylose [cytosol]
   Genes: k141_23_86 or k141_26_502

40. Ornithine transport via diffusion
   Ornithine [extracellular space] ⇌ Ornithine [cytosol]
   Genes: k141_23_247

41. Putrescine/ornithine antiporter
   Ornithine [cytosol] + Putrescine [extracellular space] ⇌ Ornithine [extracellular space] + Putrescine [cytosol]